# Arginine biosynthesis - Borreliella garinii BgVir
KEGG pathway bgb00220
Organism: Borreliella garinii BgVir (Prokaryotes > Bacteria > Spirochaetota > Borreliella)
Derived from the reference map by orthology, which does not show that the pathway is active here.
Class: Metabolism > Amino acid metabolism

[Reactions]
* Carbamoyl phosphate => L-Citrulline. Carbamoyl phosphate + L-Ornithine <=> Orthophosphate + L-Citrulline (R01398, EC 2.1.3.3). Catalysed by ornithine carbamoyltransferase: arcB (KK9_0883).
* L-Arginine <=> L-Citrulline. L-Arginine + H2O <=> L-Citrulline + Ammonia (R00552, EC 3.5.3.6). Catalysed by arginine deiminase: arcA (KK9_0882).
